L-arginine biosynthesis IV (archaebacteria) in Streptococcus salivarius
Subsystem of Generated by homology with MetaCyc database (JunGeng/Microbiota-D3), a genome-scale metabolic model of Streptococcus salivarius. It holds 5 reactions and 6 genes.

reaction | equation | compartment | EC | gene rule | PMID
[LysW]-L-glutamate 5-phosphate reductase | C-terminal-gamma-(5-phospho-L-glutamyl )-L-glutamate group + NADPH + H+ → C-terminal-gamma-(L-glutamyl 5-semialdehyde)-L-glutamyl group + NADP+ + phosphate | system | 1.2.1.38 | WP_038675447.1 | -
carbamoyl phosphate synthase;carbamoyl-phosphate synthetase;carbamoyl phosphate synthetase;glutamine-dependent carbamoyl-phosphate synthase;carbamoyl-phosphate synthase (glutamine-hydrolysing) | 2 ATP + L-glutamine + hydrogencarbonate + H2O → 2 ADP + carbamoyl phosphate + L-glutamate + 2 H+ + phosphate | system | 6.3.5.5 | WP_002885900.1 or WP_038675506.1 | -
L-ornithine carbamoyltransferase;ornithine carbamoyltransferase, catabolic | carbamoyl phosphate + L-ornithine ⇌ L-citrulline + H+ + phosphate | system | 2.1.3.3 | WP_038675579.1 | -
arginosuccinate synthetase;argininosuccinate synthase | ATP + L-aspartate + L-citrulline → AMP + L-arginino-succinate + diphosphate + H+ | system | 6.3.4.5 | WP_002885646.1 | -
argininosuccinate lyase;argininosuccinase | L-arginino-succinate ⇌ L-arginine + fumarate | system | 4.3.2.1 | WP_038676816.1 | -

Genes: WP_038675447.1, WP_002885646.1, WP_038676816.1, WP_002885900.1, WP_038675506.1, WP_038675579.1